Path2Models BMID000000140336: Glucosinolate biosynthesis
Organism: Methanohalobium evestigatum (strain DSM 3721 / OCM 161 / Z-7303)
3 reactions and 2 genes.
The model assigns no subsystems; reactions are grouped by the KEGG pathway of their KEGG reaction, so a group may be only a fragment of its pathway. Arrows are two-way because the pipeline did not curate directions.

reaction | equation | compartment | EC | gene rule | PMID
MNXR32586_i: L-Valine:2-oxoglutarate aminotransferase | 3-methyl-2-oxobutanoate + L-glutamate <=> L-valine zwitterion + 2-oxoglutarate | intracellular | 2.6.1.42, 2.6.1.6 | ilvE [Metev_1885] or MetaCyc_GHG3_1936_MONOMER | -
MNXR31743_i: L-Isoleucine:2-oxoglutarate aminotransferase | 2-oxoglutarate + L-isoleucine zwitterion <=> (S)-3-methyl-2-oxovalerate + L-glutamate | intracellular | 2.6.1.42, 2.6.1.67 | ilvE [Metev_1885] or MetaCyc_GHG3_1936_MONOMER | -
MNXR31792_i: L-Leucine:2-oxoglutarate aminotransferase | 4-methyl-2-oxopentanoate + L-glutamate <=> L-leucine zwitterion + 2-oxoglutarate | intracellular | 2.6.1.42, 2.6.1.6, 2.6.1.67 | ilvE [Metev_1885] or MetaCyc_GHG3_1936_MONOMER | -